One subsystem of GCA_000026225.1 (dienerlab/2026_strain_course), a genome-scale metabolic model of an organism or community that the file does not name: 3 reactions and 4 genes.

- S-Adenosyl-L-methionine + tRNA containing 5-aminomethyl-2-thiouridine → H+ + S-Adenosyl-homocysteine + tRNA containing 5-methylaminomethyl-2-thiouridylate in the cytosol. S-adenosyl-L-methionine:tRNA 5-methylaminomethyl-2-thiouridinemethyltransferase (EC 2.1.1.61), encoded by CU928158_2_776.
- L-Cysteine + a [ThiI sulfur-carrier protein]-L-cysteine → L-Alanine + a ThiI persulfide in the cytosol. RXN-9787 (EC 2.8.1.7), encoded by CU928158_2_1282 or CU928158_2_240 or CU928158_2_587.
- 2 Reducedferredoxin + a ThiI persulfide + Adenylated-ThiS-Proteins → AMP + 2 Oxidizedferredoxin + a [ThiI sulfur-carrier protein]-L-cysteine + C-terminal Gly-NH-CH(2)-C(O)SH residue in the cytosol. RXN-9788 (EC 2.8.1.7), encoded by CU928158_2_1282 or CU928158_2_240 or CU928158_2_587.

Subsystem: tRNA-uridine 2-thiolation and selenation (bacteria)